AGORA2 Staphylococcus aureus subsp aureus 21318: Fatty acid synthesis
Organism: Staphylococcus aureus subsp aureus 21318
124 reactions and 11 genes.

1. 2-methylpropionyl-ACPmalonyl-[acyl-carrier-protein] C-acyltransferase (decarboxylating) (3OAS2M3), EC 2.3.1.41
   2-methylpropionyl-ACP,isobutyryl-ACP + H+ + Malonyl-[acyl-carrier protein] => 4-methyl-3-oxo-pentanoyl-ACP + acyl carrier protein + CO2  (cytosol)
   Genes: SA21318_0430 and SA21318_0429

2. 4-methyl-3-oxo-pentanoyl-ACPNADP+ oxidoreductase (3OAR4M5), EC 1.1.1.100
   4-methyl-3-oxo-pentanoyl-ACP + H+ + NADPH <=> 4-methyl-3-hydroxy-pentanoyl-ACP + NADP+  (cytosol)
   Genes: SA21318_0954

3. 3-methylbutanoyl-ACPmalonyl-[acyl-carrier-protein] C-acyltransferase (decarboxylating) (3OAS3M4), EC 2.3.1.41
   3-methylbutanoyl-ACP,isovaleryl-ACP + H+ + Malonyl-[acyl-carrier protein] => 5-methyl-3-oxo-hexanoyl-ACP + acyl carrier protein + CO2  (cytosol)
   Genes: SA21318_0429 and SA21318_0430

4. 5-methyl-3-oxo-hexanoyl-ACPNADP+ oxidoreductase (3OAR5M6), EC 1.1.1.100
   5-methyl-3-oxo-hexanoyl-ACP + H+ + NADPH <=> 5-methyl-3-hydroxy-hexanoyl-ACP + NADP+  (cytosol)
   Genes: SA21318_0954

5. 5-methyl-3-hydroxy-hexanoyl-ACP hydro-lyase (3HAD5M6), EC 4.2.1.59
   5-methyl-3-hydroxy-hexanoyl-ACP => 5-methyl-trans-hex-2-enoyl-ACP + H2O  (cytosol)

6. 5-methyl-trans-hex-2-enoyl-ACPNAD+ oxidoreductase (A-specific) (EAR5M6x), EC 1.3.1.9
   5-methyl-trans-hex-2-enoyl-ACP + H+ + NADH => 5-methyl-hexanoyl-ACP + NAD+  (cytosol)
   Genes: SA21318_1097

7. 5-methyl-hexanoyl-ACPmalonyl-[acyl-carrier-protein] C-acyltransferase (decarboxylating) (3OAS5M6), EC 2.3.1.41
   5-methyl-hexanoyl-ACP + H+ + Malonyl-[acyl-carrier protein] => 7-methyl-3-oxo-octanoyl-ACP + acyl carrier protein + CO2  (cytosol)
   Genes: SA21318_0429 and SA21318_0430

8. 7-methyl-3-oxo-octanoyl-ACPNADP+ oxidoreductase (3OAR7M8), EC 1.1.1.100
   7-methyl-3-oxo-octanoyl-ACP + H+ + NADPH <=> 7-methyl-3-hydroxy-octanoyl-ACP + NADP+  (cytosol)
   Genes: SA21318_0954

9. 7-methyl-3-hydroxy-octanoyl-ACP hydro-lyase (3HAD7M8), EC 4.2.1.59
   7-methyl-3-hydroxy-octanoyl-ACP => 7-methyl-trans-oct-2-enoyl-ACP + H2O  (cytosol)

10. 7-methyl-trans-oct-2-enoyl-ACPNAD+ oxidoreductase (A-specific) (EAR7M8x), EC 1.3.1.9
   7-methyl-trans-oct-2-enoyl-ACP + H+ + NADH => 7-methyl-octanoyl-ACP + NAD+  (cytosol)
   Genes: SA21318_1097

11. 7-methyl-octanoyl-ACPmalonyl-[acyl-carrier-protein] C-acyltransferase (decarboxylating) (3OAS7M8), EC 2.3.1.41
   7-methyl-octanoyl-ACP + H+ + Malonyl-[acyl-carrier protein] => 9-methyl-3-oxo-decanoyl-ACP + acyl carrier protein + CO2  (cytosol)
   Genes: SA21318_0429 and SA21318_0430

12. 9-methyl-3-oxo-decanoyl-ACPNADP+ oxidoreductase (3OAR9M10), EC 1.1.1.100
   9-methyl-3-oxo-decanoyl-ACP + H+ + NADPH <=> 9-methyl-3-hydroxy-decanoyl-ACP + NADP+  (cytosol)
   Genes: SA21318_0954

13. 9-methyl-3-hydroxy-decanoyl-ACP hydro-lyase (3HAD9M10), EC 4.2.1.59
   9-methyl-3-hydroxy-decanoyl-ACP => 9-methyl-trans-dec-2-enoyl-ACP + H2O  (cytosol)

14. 9-methyl-trans-dec-2-enoyl-ACPNAD+ oxidoreductase (A-specific) (EAR9M10x), EC 1.3.1.9
   9-methyl-trans-dec-2-enoyl-ACP + H+ + NADH => 9-methyl-decanoyl-ACP + NAD+  (cytosol)
   Genes: SA21318_1097

15. 9-methyl-decanoyl-ACPmalonyl-[acyl-carrier-protein] C-acyltransferase (decarboxylating) (3OAS9M10), EC 2.3.1.41
   9-methyl-decanoyl-ACP + H+ + Malonyl-[acyl-carrier protein] => 11-methyl-3-oxo-dodecanoyl-ACP + acyl carrier protein + CO2  (cytosol)
   Genes: SA21318_0430 and SA21318_0429

16. 11-methyl-3-oxo-dodecanoyl-ACPNADP+ oxidoreductase (3OAR11M12), EC 1.1.1.100
   11-methyl-3-oxo-dodecanoyl-ACP + H+ + NADPH <=> 11-methyl-3-hydroxy-dodecanoyl-ACP + NADP+  (cytosol)
   Genes: SA21318_0954

17. 11-methyl-3-hydroxy-dodecanoyl-ACP hydro-lyase (3HAD11M12), EC 4.2.1.59
   11-methyl-3-hydroxy-dodecanoyl-ACP => 11-methyl-trans-dodec-2-enoyl-ACP + H2O  (cytosol)

18. 11-methyl-trans-dodec-2-enoyl-ACPNAD+ oxidoreductase (A-specific) (EAR11M12x), EC 1.3.1.9
   11-methyl-trans-dodec-2-enoyl-ACP + H+ + NADH => 11-methyl-dodecanoyl-ACP + NAD+  (cytosol)
   Genes: SA21318_1097

19. 11-methyl-dodecanoyl-ACPmalonyl-[acyl-carrier-protein] C-acyltransferase (decarboxylating) (3OAS11M12), EC 2.3.1.41
   11-methyl-dodecanoyl-ACP + H+ + Malonyl-[acyl-carrier protein] => 13-methyl-3-oxo-tetra-decanoyl-ACP + acyl carrier protein + CO2  (cytosol)
   Genes: SA21318_0430 and SA21318_0429

20. 13-methyl-3-oxo-tetra-decanoyl-ACPNADP+ oxidoreductase (3OAR13M14), EC 1.1.1.100
   13-methyl-3-oxo-tetra-decanoyl-ACP + H+ + NADPH <=> 13-methyl-3-hydroxy-tetra-decanoyl-ACP + NADP+  (cytosol)
   Genes: SA21318_0954

21. 13-methyl-3-hydroxy-tetra-decanoyl-ACP hydro-lyase (3HAD13M14), EC 4.2.1.59
   13-methyl-3-hydroxy-tetra-decanoyl-ACP => 13-methyl-trans-tetra-dec-2-enoyl-ACP + H2O  (cytosol)

22. 13-methyl-trans-tetra-dec-2-enoyl-ACPNAD+ oxidoreductase (A-specific) (EAR13M14x), EC 1.3.1.9
   13-methyl-trans-tetra-dec-2-enoyl-ACP + H+ + NADH => 13-methyl-tetra-decanoyl-ACP + NAD+  (cytosol)
   Genes: SA21318_1097

23. 13-methyl-tetra-decanoyl-ACPmalonyl-[acyl-carrier-protein] C-acyltransferase (decarboxylating) (3OAS13M14), EC 2.3.1.41
   13-methyl-tetra-decanoyl-ACP + H+ + Malonyl-[acyl-carrier protein] => 15-methyl-3-oxo-hexa-decanoyl-ACP + acyl carrier protein + CO2  (cytosol)
   Genes: SA21318_0429 and SA21318_0430

24. 15-methyl-3-oxo-hexa-decanoyl-ACPNADP+ oxidoreductase (3OAR15M16), EC 1.1.1.100
   15-methyl-3-oxo-hexa-decanoyl-ACP + H+ + NADPH <=> 15-methyl-3-hydroxy-hexa-decanoyl-ACP + NADP+  (cytosol)
   Genes: SA21318_0954

25. 15-methyl-3-hydroxy-hexa-decanoyl-ACP hydro-lyase (3HAD15M16), EC 4.2.1.59
   15-methyl-3-hydroxy-hexa-decanoyl-ACP => 15-methyl-trans-hexa-dec-2-enoyl-ACP + H2O  (cytosol)

26. 15-methyl-trans-hexa-dec-2-enoyl-ACPNAD+ oxidoreductase (A-specific) (EAR15M16x), EC 1.3.1.9
   15-methyl-trans-hexa-dec-2-enoyl-ACP + H+ + NADH => 15-methyl-hexa-decanoyl-ACP + NAD+  (cytosol)
   Genes: SA21318_1097

27. 4-methyl-3-oxo-hexanoyl-ACPmalonyl-[acyl-carrier-protein] C-acyltransferase (decarboxylating) (3OAS4M3O6), EC 2.3.1.41
   2-methylbutanoyl-ACP,2-methylbutyryl-ACP + H+ + Malonyl-[acyl-carrier protein] => 4-methyl-3-oxo-hexanoyl-ACP + acyl carrier protein + CO2  (cytosol)
   Genes: SA21318_0429 and SA21318_0430

28. 4-methyl-3-oxo-hexanoyl-ACPNADP+ oxidoreductase (3OAR4M6), EC 1.1.1.100
   4-methyl-3-oxo-hexanoyl-ACP + H+ + NADPH <=> 4-methyl-3-hydroxy-hexanoyl-ACP + NADP+  (cytosol)
   Genes: SA21318_0954

29. 4-methyl-3-hydroxy-hexanoyl-ACP hydro-lyase (3HAD4M6), EC 4.2.1.59
   4-methyl-3-hydroxy-hexanoyl-ACP => 4-methyl-trans-hex-2-enoyl-ACP + H2O  (cytosol)

30. 4-methyl-trans-hex-2-enoyl-ACPNAD+ oxidoreductase (A-specific) (EAR4M6x), EC 1.3.1.9
   4-methyl-trans-hex-2-enoyl-ACP + H+ + NADH => 4-methyl-hexanoyl-ACP + NAD+  (cytosol)
   Genes: SA21318_1097

31. 4-methyl-hexanoyl-ACPmalonyl-[acyl-carrier-protein] C-acyltransferase (decarboxylating) (3OAS4M6), EC 2.3.1.41
   4-methyl-hexanoyl-ACP + H+ + Malonyl-[acyl-carrier protein] => 6-methyl-3-oxo-octanoyl-ACP + acyl carrier protein + CO2  (cytosol)
   Genes: SA21318_0429 and SA21318_0430

32. 6-methyl-3-oxo-octanoyl-ACPNADP+ oxidoreductase (3OAR6M8), EC 1.1.1.100
   6-methyl-3-oxo-octanoyl-ACP + H+ + NADPH <=> 6-methyl-3-hydroxy-octanoyl-ACP + NADP+  (cytosol)
   Genes: SA21318_0954

33. 6-methyl-3-hydroxy-octanoyl-ACP hydro-lyase (3HAD6M8), EC 4.2.1.59
   6-methyl-3-hydroxy-octanoyl-ACP => 6-methyl-trans-oct-2-enoyl-ACP + H2O  (cytosol)

34. 6-methyl-trans-oct-2-enoyl-ACPNAD+ oxidoreductase (A-specific) (EAR6M8x), EC 1.3.1.9
   6-methyl-trans-oct-2-enoyl-ACP + H+ + NADH => 6-methyl-octanoyl-ACP + NAD+  (cytosol)
   Genes: SA21318_1097

35. 6-methyl-octanoyl-ACPmalonyl-[acyl-carrier-protein] C-acyltransferase (decarboxylating) (3OAS6M8), EC 2.3.1.41
   6-methyl-octanoyl-ACP + H+ + Malonyl-[acyl-carrier protein] => 8-methyl-3-oxo-decanoyl-ACP + acyl carrier protein + CO2  (cytosol)
   Genes: SA21318_0430 and SA21318_0429

36. 8-methyl-3-oxo-decanoyl-ACPNADP+ oxidoreductase (3OAR8M10), EC 1.1.1.100
   8-methyl-3-oxo-decanoyl-ACP + H+ + NADPH <=> 8-methyl-3-hydroxy-decanoyl-ACP + NADP+  (cytosol)
   Genes: SA21318_0954

37. 8-methyl-3-hydroxy-decanoyl-ACP hydro-lyase (3HAD8M10), EC 4.2.1.59
   8-methyl-3-hydroxy-decanoyl-ACP => 8-methyl-trans-dec-2-enoyl-ACP + H2O  (cytosol)

38. 8-methyl-trans-dec-2-enoyl-ACPNAD+ oxidoreductase (A-specific) (EAR8M10x), EC 1.3.1.9
   8-methyl-trans-dec-2-enoyl-ACP + H+ + NADH => 8-methyl-decanoyl-ACP + NAD+  (cytosol)
   Genes: SA21318_1097

39. 8-methyl-decanoyl-ACPmalonyl-[acyl-carrier-protein] C-acyltransferase (decarboxylating) (3OAS8M10), EC 2.3.1.41
   8-methyl-decanoyl-ACP + H+ + Malonyl-[acyl-carrier protein] => 10-methyl-3-oxo-dodecanoyl-ACP + acyl carrier protein + CO2  (cytosol)
   Genes: SA21318_0430 and SA21318_0429

40. 10-methyl-3-oxo-dodecanoyl-ACPNADP+ oxidoreductase (3OAR10M12), EC 1.1.1.100
   10-methyl-3-oxo-dodecanoyl-ACP + H+ + NADPH <=> 10-methyl-3-hydroxy-dodecanoyl-ACP + NADP+  (cytosol)
   Genes: SA21318_0954

41. 10-methyl-3-hydroxy-dodecanoyl-ACP hydro-lyase (3HAD10M12), EC 4.2.1.59
   10-methyl-3-hydroxy-dodecanoyl-ACP => 10-methyl-trans-dodec-2-enoyl-ACP + H2O  (cytosol)

42. 10-methyl-trans-dodec-2-enoyl-ACPNAD+ oxidoreductase (A-specific) (EAR10M12x), EC 1.3.1.9
   10-methyl-trans-dodec-2-enoyl-ACP + H+ + NADH => 10-methyl-dodecanoyl-ACP + NAD+  (cytosol)
   Genes: SA21318_1097

43. 10-methyl-dodecanoyl-ACPmalonyl-[acyl-carrier-protein] C-acyltransferase (decarboxylating) (3OAS10M12), EC 2.3.1.41
   10-methyl-dodecanoyl-ACP + H+ + Malonyl-[acyl-carrier protein] => 12-methyl-3-oxo-tetra-decanoyl-ACP + acyl carrier protein + CO2  (cytosol)
   Genes: SA21318_0430 and SA21318_0429

44. 12-methyl-3-oxo-tetra-decanoyl-ACPNADP+ oxidoreductase (3OAR12M14), EC 1.1.1.100
   12-methyl-3-oxo-tetra-decanoyl-ACP + H+ + NADPH <=> 12-methyl-3-hydroxy-tetra-decanoyl-ACP + NADP+  (cytosol)
   Genes: SA21318_0954

45. 12-methyl-3-hydroxy-tetra-decanoyl-ACP hydro-lyase (3HAD12M14), EC 4.2.1.59
   12-methyl-3-hydroxy-tetra-decanoyl-ACP => 12-methyl-trans-tetra-dec-2-enoyl-ACP + H2O  (cytosol)

46. 12-methyl-trans-tetra-dec-2-enoyl-ACPNAD+ oxidoreductase (A-specific) (EAR12M14x), EC 1.3.1.9
   12-methyl-trans-tetra-dec-2-enoyl-ACP + H+ + NADH => 12-methyl-tetra-decanoyl-ACP + NAD+  (cytosol)
   Genes: SA21318_1097

47. 12-methyl-tetra-decanoyl-ACPmalonyl-[acyl-carrier-protein] C-acyltransferase (decarboxylating) (3OAS12M14), EC 2.3.1.41
   12-methyl-tetra-decanoyl-ACP + H+ + Malonyl-[acyl-carrier protein] => 14-methyl-3-oxo-hexa-decanoyl-ACP + acyl carrier protein + CO2  (cytosol)
   Genes: SA21318_0430 and SA21318_0429

48. 14-methyl-3-oxo-hexa-decanoyl-ACPNADP+ oxidoreductase (3OAR14M16), EC 1.1.1.100
   14-methyl-3-oxo-hexa-decanoyl-ACP + H+ + NADPH <=> 14-methyl-3-hydroxy-hexa-decanoyl-ACP + NADP+  (cytosol)
   Genes: SA21318_0954

49. 14-methyl-3-hydroxy-hexa-decanoyl-ACP hydro-lyase (3HAD14M16), EC 4.2.1.59
   14-methyl-3-hydroxy-hexa-decanoyl-ACP => 14-methyl-trans-hexa-dec-2-enoyl-ACP + H2O  (cytosol)

50. 14-methyl-trans-hexa-dec-2-enoyl-ACPNAD+ oxidoreductase (A-specific) (EAR14M16x), EC 1.3.1.9
   14-methyl-trans-hexa-dec-2-enoyl-ACP + H+ + NADH => 14-methyl-hexa-decanoyl-ACP + NAD+  (cytosol)
   Genes: SA21318_1097

51. acyl-CoA dehydrogenase (octanoyl-CoA), reversed (ACOAD3rev), EC 1.3.8.7, 1.3.8.8
   H+ + NADH + trans-Oct-2-enoyl-CoA => NAD+ + Octanoyl-CoA (n-C8:0CoA)  (cytosol)
   Genes: SA21318_2722 or SA21318_0370

52. acyl-CoA dehydrogenase (decanoyl-CoA), reversed (ACOAD4rev), EC 1.3.8.7, 1.3.8.8
   trans-Dec-2-enoyl-CoA + H+ + NADH => Decanoyl-CoA (n-C10:0CoA) + NAD+  (cytosol)
   Genes: SA21318_2722 or SA21318_0370

53. acyl-CoA dehydrogenase (dodecanoyl-CoA), reversed (ACOAD5rev), EC 1.3.8.7, 1.3.8.8
   trans-Dodec-2-enoyl-CoA + H+ + NADH => Dodecanoyl-CoA (n-C12:0CoA) + NAD+  (cytosol)
   Genes: SA21318_0370 or SA21318_2722

54. acyl-CoA dehydrogenase (tetradecanoyl-CoA), reversed (ACOAD6rev), EC 1.3.8.7, 1.3.8.8
   H+ + NADH + trans-Tetradec-2-enoyl-CoA => NAD+ + Tetradecanoyl-CoA (n-C14:0CoA)  (cytosol)
   Genes: SA21318_2722 or SA21318_0370

55. acyl-CoA dehydrogenase (hexadecanoyl-CoA), irreversible (ACOAD7i), EC 1.3.8.7, 1.3.8.8
   H+ + trans-Hexadec-2-enoyl-CoA + NADH => NAD+ + Palmitoyl-CoA (n-C16:0CoA)  (cytosol)
   Genes: SA21318_2722 or SA21318_0370

56. 10-methyl-trans-undec-2-enoyl-ACPNAD+ oxidoreductase (A-specific) (EAR10M11x), EC 1.3.1.9
   10-methyl-trans-undec-2-enoyl-ACP + H+ + NADH => 10-methyl-undecanoyl-ACP + NAD+  (cytosol)
   Genes: SA21318_1097

57. 10-methyl-undecanoyl-ACPmalonyl-[acyl-carrier-protein] C-acyltransferase (decarboxylating) (3OAS10M11), EC 2.3.1.41
   10-methyl-undecanoyl-ACP + H+ + Malonyl-[acyl-carrier protein] => 12-methyl-3-oxo-tridecanoyl-ACP + acyl carrier protein + CO2  (cytosol)
   Genes: SA21318_0429 and SA21318_0430

58. 12-methyl-3-oxo-tridecanoyl-ACPNADP+ oxidoreductase (3OAR12M13), EC 1.1.1.100
   12-methyl-3-oxo-tridecanoyl-ACP + H+ + NADPH <=> 12-methyl-3-hydroxy-tridecanoyl-ACP + NADP+  (cytosol)
   Genes: SA21318_0954

59. 12-methyl-trans-tridec-2-enoyl-ACPNAD+ oxidoreductase (A-specific) (EAR12M13x), EC 1.3.1.9
   12-methyl-trans-tridec-2-enoyl-ACP + H+ + NADH => 12-methyl-tridecanoyl-ACP + NAD+  (cytosol)
   Genes: SA21318_1097

60. 12-methyl-tridecanoyl-ACPmalonyl-[acyl-carrier-protein] C-acyltransferase (decarboxylating) (3OAS12M13), EC 2.3.1.41
   12-methyl-tridecanoyl-ACP + H+ + Malonyl-[acyl-carrier protein] => 14-methyl-3-oxo-pentadecanoyl-ACP + acyl carrier protein + CO2  (cytosol)
   Genes: SA21318_0430 and SA21318_0429

61. 14-methyl-3-oxo-pentadecanoyl-ACPNADP+ oxidoreductase (3OAR14M15), EC 1.1.1.100
   14-methyl-3-oxo-pentadecanoyl-ACP + H+ + NADPH <=> 14-methyl-3-hydroxy-pentadecanoyl-ACP + NADP+  (cytosol)
   Genes: SA21318_0954

62. 14-methyl-trans-pentadec-2-enoyl-ACPNAD+ oxidoreductase (A-specific) (EAR14M15x), EC 1.3.1.9
   14-methyl-trans-pentadec-2-enoyl-ACP + H+ + NADH => 14-methyl-pentadecanoyl-ACP + NAD+  (cytosol)
   Genes: SA21318_1097

63. 4-methyl-trans-pent-2-enoyl-ACPNAD+ oxidoreductase (A-specific) (EAR4M5x), EC 1.3.1.9
   4-methyl-trans-pent-2-enoyl-ACP + H+ + NADH => 4-methyl-pentanoyl-ACP + NAD+  (cytosol)
   Genes: SA21318_1097

64. 4-methyl-pentanoyl-ACPmalonyl-[acyl-carrier-protein] C-acyltransferase (decarboxylating) (3OAS4M5), EC 2.3.1.41
   4-methyl-pentanoyl-ACP + H+ + Malonyl-[acyl-carrier protein] => 6-methyl-3-oxo-heptanoyl-ACP + acyl carrier protein + CO2  (cytosol)
   Genes: SA21318_0430 and SA21318_0429

65. 6-methyl-3-oxo-heptanoyl-ACPNADP+ oxidoreductase (3OAR6M7), EC 1.1.1.100
   6-methyl-3-oxo-heptanoyl-ACP + H+ + NADPH <=> 6-methyl-3-hydroxy-heptanoyl-ACP + NADP+  (cytosol)
   Genes: SA21318_0954

66. 6-methyl-trans-hept-2-enoyl-ACPNAD+ oxidoreductase (A-specific) (EAR6M7x), EC 1.3.1.9
   6-methyl-trans-hept-2-enoyl-ACP + H+ + NADH => 6-methyl-heptanoyl-ACP + NAD+  (cytosol)
   Genes: SA21318_1097

67. 6-methyl-heptanoyl-ACPmalonyl-[acyl-carrier-protein] C-acyltransferase (decarboxylating) (3OAS6M7), EC 2.3.1.41
   6-methyl-heptanoyl-ACP + H+ + Malonyl-[acyl-carrier protein] => 8-methyl-3-oxo-nonanoyl-ACP + acyl carrier protein + CO2  (cytosol)
   Genes: SA21318_0429 and SA21318_0430

68. 8-methyl-3-oxo-nonanoyl-ACPNADP+ oxidoreductase (3OAR8M9), EC 1.1.1.100
   8-methyl-3-oxo-nonanoyl-ACP + H+ + NADPH <=> 8-methyl-3-hydroxy-nonanoyl-ACP + NADP+  (cytosol)
   Genes: SA21318_0954

69. 8-methyl-trans-non-2-enoyl-ACPNAD+ oxidoreductase (A-specific) (EAR8M9x), EC 1.3.1.9
   8-methyl-trans-non-2-enoyl-ACP + H+ + NADH => 8-methyl-nonanoyl-ACP + NAD+  (cytosol)
   Genes: SA21318_1097

70. 8-methyl-nonanoyl-ACPmalonyl-[acyl-carrier-protein] C-acyltransferase (decarboxylating) (3OAS8M9), EC 2.3.1.41
   8-methyl-nonanoyl-ACP + H+ + Malonyl-[acyl-carrier protein] => 10-methyl-3-oxo-undecanoyl-ACP + acyl carrier protein + CO2  (cytosol)
   Genes: SA21318_0430 and SA21318_0429

71. 10-methyl-3-oxo-undecanoyl-ACPNADP+ oxidoreductase (3OAR10M11), EC 1.1.1.100
   10-methyl-3-oxo-undecanoyl-ACP + H+ + NADPH <=> 10-methyl-3-hydroxy-undecanoyl-ACP + NADP+  (cytosol)
   Genes: SA21318_0954

72. 2-Methylprop-2-enoyl-CoA (2-Methylbut-2-enoyl-CoA) (ECOAH9), EC 4.2.1.17
   2-methylcrotonoyl-CoA(4-) + H2O <=> (2S,3S)-3-hydroxy-2-methylbutanoyl-CoA(4-)  (cytosol)
   Genes: SA21318_0314

73. 3-hydroxyacyl-CoA dehydrogenase (2-Methylacetoacetyl-CoA) (HACD9), EC 1.1.1.35
   (2S,3S)-3-hydroxy-2-methylbutanoyl-CoA(4-) + NAD+ <=> 2-methylacetoacetyl-CoA(4-) + H+ + NADH  (cytosol)
   Genes: SA21318_0314 and (SA21318_0314 or SA21318_0715)

74. Fatty-Acid- Coenzyme A Ligase (Tetradecanoate) (FACOAL140i), EC 6.2.1.3
   ATP + CoA + tetradecanoate (n-C14:0) => AMP + Diphosphate + Tetradecanoyl-CoA (n-C14:0CoA)  (cytosol)
   Genes: SA21318_0312 or SA21318_0519 or SA21318_0366

75. C160 Fatty Acid Activation (FACOAL160i), EC 6.2.1.3
   ATP + CoA + Hexadecanoate (n-C16:0) => AMP + Palmitoyl-CoA (n-C16:0CoA) + Diphosphate  (cytosol)
   Genes: SA21318_0312 or SA21318_0519 or SA21318_0366

76. Fatty-Acid- Coenzyme A Ligase (Hexadecenoate) (FACOAL161)
   ATP + CoA + Hexadecenoate (n-C16:1) <=> AMP + Hexadecenoyl-CoA (n-C16:1CoA) + Diphosphate  (cytosol)
   Genes: SA21318_0312 or SA21318_0519 or SA21318_0366

77. C180 Fatty Acid Activation (FACOAL180i), EC 6.2.1.3
   ATP + CoA + octadecanoate (n-C18:0) => AMP + Diphosphate + Stearoyl-CoA (n-C18:0CoA)  (cytosol)
   Genes: SA21318_0366 or SA21318_0519 or SA21318_0312

78. C181 Fatty Acid Activation (FACOAL181i), EC 6.2.1.3
   ATP + CoA + octadecenoate (n-C18:1) => AMP + Octadecenoyl-CoA (n-C18:1CoA) + Diphosphate  (cytosol)
   Genes: SA21318_0366 or SA21318_0519 or SA21318_0312

79. fatty-acid--CoA ligase (ANTEISO15) (FACOALAI15), EC 6.2.1.3
   ATP + CoA + Fatty acid (Anteiso-C15:0) <=> fa4coa,Anteiso-C15:0 CoA Anteisopentadecanoyl-CoA + AMP + Diphosphate  (cytosol)
   Genes: SA21318_0519 or SA21318_0366 or SA21318_0312

80. fatty-acid--CoA ligase (ANTEISO17) (FACOALAI17), EC 6.2.1.3
   ATP + CoA + Fatty acid (Anteiso-C17:0) <=> fa12coa,Anteiso-C17:0 CoA Anteisoheptadecanoyl-CoA + AMP + Diphosphate  (cytosol)
   Genes: SA21318_0312 or SA21318_0519 or SA21318_0366

81. fatty-acid--CoA ligase (ISO14) (FACOALI14), EC 6.2.1.3
   ATP + CoA + Fatty acid (Iso-C14:0) <=> AMP + fa1coa,Iso-C14:0 CoA Isotetradecanoyl-CoA + Diphosphate  (cytosol)
   Genes: SA21318_0519 or SA21318_0366 or SA21318_0312

82. fatty-acid--CoA ligase (ISO15) (FACOALI15), EC 6.2.1.3
   ATP + CoA + Fatty acid (Iso-C15:0) <=> AMP + fa3coa,Iso-C15:0 CoA Isopentadecanoyl-CoA + Diphosphate  (cytosol)
   Genes: SA21318_0519 or SA21318_0366 or SA21318_0312

83. fatty-acid--CoA ligase (ISO16) (FACOALI16), EC 6.2.1.3
   ATP + CoA + Fatty acid (iso-C16:0) <=> AMP + fa6coa,Iso-C16:0 CoA Isohexadecanoyl-CoA + Diphosphate  (cytosol)
   Genes: SA21318_0312 or SA21318_0366 or SA21318_0519

84. fatty-acid--CoA ligase (ISO17) (FACOALI17), EC 6.2.1.3
   ATP + CoA + Fatty acid (Iso-C17:0) <=> AMP + fa11coa, Iso-C17:0 CoA Isoheptadecanoyl-CoA + Diphosphate  (cytosol)
   Genes: SA21318_0312 or SA21318_0366 or SA21318_0519

85. 3-hydroxyacyl-CoA dehydrogenase (acetoacetyl-CoA) (HACD1), EC 1.1.1.35
   Acetoacetyl-CoA + H+ + NADH <=> (S)-3-hydroxybutanoyl-CoA(4-) + NAD+  (cytosol)
   Genes: SA21318_0314 and (SA21318_0715 or SA21318_0314)

86. 3-hydroxyacyl-CoA dehydrogenase (3-oxohexanoyl-CoA) (HACD2), EC 1.1.1.35
   3-Oxohexanoyl-CoA + H+ + NADH <=> (S)-3-Hydroxyhexanoyl-CoA + NAD+  (cytosol)
   Genes: (SA21318_0715 or SA21318_0314) and SA21318_0314

87. 3-hydroxyacyl-CoA dehydrogenase (3-oxooctanoyl-CoA) (HACD3), EC 1.1.1.35
   3-Oxooctanoyl-CoA + H+ + NADH <=> (S)-3-Hydroxyoctanoyl-CoA + NAD+  (cytosol)
   Genes: (SA21318_0715 or SA21318_0314) and SA21318_0314

88. 3-hydroxyacyl-CoA dehydrogenase (3-oxodecanoyl-CoA) (HACD4), EC 1.1.1.35
   3-Oxodecanoyl-CoA + H+ + NADH <=> (S)-3-Hydroxydecanoyl-CoA + NAD+  (cytosol)
   Genes: (SA21318_0715 or SA21318_0314) and SA21318_0314

89. 3-hydroxyacyl-CoA dehydrogenase (3-oxododecanoyl-CoA) (HACD5), EC 1.1.1.35
   3-Oxododecanoyl-CoA + H+ + NADH <=> (S)-3-Hydroxydodecanoyl-CoA + NAD+  (cytosol)
   Genes: (SA21318_0715 or SA21318_0314) and SA21318_0314

90. 3-hydroxyacyl-CoA dehydrogenase (3-oxotetradecanoyl-CoA) (HACD6), EC 1.1.1.35
   3-Oxotetradecanoyl-CoA + H+ + NADH <=> (S)-3-Hydroxytetradecanoyl-CoA + NAD+  (cytosol)
   Genes: SA21318_0314 and (SA21318_0715 or SA21318_0314)

91. 3-hydroxyacyl-CoA dehydrogenase (3-oxohexadecanoyl-CoA) (HACD7), EC 1.1.1.35
   3-oxopalmitoyl-CoA(4-) + H+ + NADH <=> (S)-3-Hydroxyhexadecanoyl-CoA + NAD+  (cytosol)
   Genes: SA21318_0314 and (SA21318_0715 or SA21318_0314)

92. 3-hydroxyadipyl-CoA dehydrogenase (NADH) (HADPCOADH3), EC 1.1.1.35
   (3S)-3-Hydroxyadipyl-CoA + NAD+ => H+ + NADH + 3-Oxoadipyl-CoA  (cytosol)
   Genes: (SA21318_0314 or SA21318_0715) and SA21318_0314

93. beta-ketoacyl-ACP synthase (KAS14), EC 2.3.1.41
   Acetyl-ACP + H+ + Malonyl-[acyl-carrier protein] => acyl carrier protein + Acetoacetyl-ACP + CO2  (cytosol)
   Genes: SA21318_0430 and SA21318_0429

94. 3-oxoacyl-[acyl-carrier-protein] reductase (n-C4:0) (3OAR40), EC 1.1.1.100
   Acetoacetyl-ACP + H+ + NADPH <=> (3R)-3-Hydroxyacyl-[acyl-carrier protein] + NADP+  (cytosol)
   Genes: SA21318_0954

95. 3-hydroxyacyl-[acyl-carrier-protein] dehydratase (n-C4:0) (3HAD40), EC 4.2.1.59
   (3R)-3-Hydroxyacyl-[acyl-carrier protein] => But-2-enoyl-[acyl-carrier protein] + H2O  (cytosol)

96. enoyl-[acyl-carrier-protein] reductase (NADH) (n-C4:0) (EAR40x), EC 1.3.1.9
   But-2-enoyl-[acyl-carrier protein] + H+ + NADH => Butyryl-ACP (n-C4:0ACP) + NAD+  (cytosol)
   Genes: SA21318_1097

97. 3-oxoacyl-[acyl-carrier-protein] synthase (n-C6:0) (3OAS60), EC 2.3.1.41
   Butyryl-ACP (n-C4:0ACP) + H+ + Malonyl-[acyl-carrier protein] => 3-Oxohexanoyl-[acyl-carrier protein] + acyl carrier protein + CO2  (cytosol)
   Genes: SA21318_0429 and SA21318_0430

98. 3-oxoacyl-[acyl-carrier-protein] reductase (n-C6:0) (3OAR60), EC 1.1.1.100
   3-Oxohexanoyl-[acyl-carrier protein] + H+ + NADPH <=> (R)-3-Hydroxyhexanoyl-[acyl-carrier protein] + NADP+  (cytosol)
   Genes: SA21318_0954

99. 3-hydroxyacyl-[acyl-carrier-protein] dehydratase (n-C6:0) (3HAD60), EC 4.2.1.59
   (R)-3-Hydroxyhexanoyl-[acyl-carrier protein] => H2O + trans-Hex-2-enoyl-[acyl-carrier protein]  (cytosol)

100. enoyl-[acyl-carrier-protein] reductase (NADH) (n-C6:0) (EAR60x), EC 1.3.1.9
   H+ + NADH + trans-Hex-2-enoyl-[acyl-carrier protein] => Hexanoyl-ACP (n-C6:0ACP) + NAD+  (cytosol)
   Genes: SA21318_1097

101. 3-oxoacyl-[acyl-carrier-protein] synthase (n-C8:0) (3OAS80), EC 2.3.1.41
   H+ + Hexanoyl-ACP (n-C6:0ACP) + Malonyl-[acyl-carrier protein] => 3-Oxooctanoyl-[acyl-carrier protein] + acyl carrier protein + CO2  (cytosol)
   Genes: SA21318_0429 and SA21318_0430

102. 3-oxoacyl-[acyl-carrier-protein] reductase (n-C8:0) (3OAR80), EC 1.1.1.100
   3-Oxooctanoyl-[acyl-carrier protein] + H+ + NADPH <=> (R)-3-Hydroxyoctanoyl-[acyl-carrier protein] + NADP+  (cytosol)
   Genes: SA21318_0954

103. 3-hydroxyacyl-[acyl-carrier-protein] dehydratase (n-C8:0) (3HAD80), EC 4.2.1.59
   (R)-3-Hydroxyoctanoyl-[acyl-carrier protein] => H2O + trans-Oct-2-enoyl-[acyl-carrier protein]  (cytosol)

104. enoyl-[acyl-carrier-protein] reductase (NADH) (n-C8:0) (EAR80x), EC 1.3.1.9
   H+ + NADH + trans-Oct-2-enoyl-[acyl-carrier protein] => NAD+ + Octanoyl-ACP (n-C8:0ACP)  (cytosol)
   Genes: SA21318_1097

105. 3-oxoacyl-[acyl-carrier-protein] synthase (n-C10:0) (3OAS100), EC 2.3.1.41
   H+ + Malonyl-[acyl-carrier protein] + Octanoyl-ACP (n-C8:0ACP) => 3-Oxodecanoyl-[acyl-carrier protein] + acyl carrier protein + CO2  (cytosol)
   Genes: SA21318_0429 and SA21318_0430

106. 3-oxoacyl-[acyl-carrier-protein] reductase (n-C10:0) (3OAR100), EC 1.1.1.100
   3-Oxodecanoyl-[acyl-carrier protein] + H+ + NADPH <=> (R)-3-Hydroxydecanoyl-[acyl-carrier protein] + NADP+  (cytosol)
   Genes: SA21318_0954

107. 3-hydroxyacyl-[acyl-carrier-protein] dehydratase (n-C10:0) (3HAD100), EC 4.2.1.59
   (R)-3-Hydroxydecanoyl-[acyl-carrier protein] => H2O + trans-Dec-2-enoyl-[acyl-carrier protein]  (cytosol)

108. enoyl-[acyl-carrier-protein] reductase (NADH) (n-C10:0) (EAR100x), EC 1.3.1.9
   H+ + NADH + trans-Dec-2-enoyl-[acyl-carrier protein] => Decanoyl-ACP (n-C10:0ACP) + NAD+  (cytosol)
   Genes: SA21318_1097

109. 3-oxoacyl-[acyl-carrier-protein] synthase (n-C12:0) (3OAS120), EC 2.3.1.41
   Decanoyl-ACP (n-C10:0ACP) + H+ + Malonyl-[acyl-carrier protein] => 3-Oxododecanoyl-[acyl-carrier protein] + acyl carrier protein + CO2  (cytosol)
   Genes: SA21318_0430 and SA21318_0429

110. 3-oxoacyl-[acyl-carrier-protein] reductase (n-C12:0) (3OAR120), EC 1.1.1.100
   3-Oxododecanoyl-[acyl-carrier protein] + H+ + NADPH <=> (R)-3-Hydroxydodecanoyl-[acyl-carrier protein] + NADP+  (cytosol)
   Genes: SA21318_0954

111. 3-hydroxyacyl-[acyl-carrier-protein] dehydratase (n-C12:0) (3HAD120), EC 4.2.1.59
   (R)-3-Hydroxydodecanoyl-[acyl-carrier protein] => H2O + trans-Dodec-2-enoyl-[acyl-carrier protein]  (cytosol)

112. enoyl-[acyl-carrier-protein] reductase (NADH) (n-C12:0) (EAR120x), EC 1.3.1.9
   H+ + NADH + trans-Dodec-2-enoyl-[acyl-carrier protein] => Dodecanoyl-ACP (n-C12:0ACP) + NAD+  (cytosol)
   Genes: SA21318_1097

113. 3-oxoacyl-[acyl-carrier-protein] synthase (n-C14:0) (3OAS140), EC 2.3.1.41
   Dodecanoyl-ACP (n-C12:0ACP) + H+ + Malonyl-[acyl-carrier protein] => 3-Oxotetradecanoyl-[acyl-carrier protein] + acyl carrier protein + CO2  (cytosol)
   Genes: SA21318_0429 and SA21318_0430

114. 3-oxoacyl-[acyl-carrier-protein] reductase (n-C14:0) (3OAR140), EC 1.1.1.100
   3-Oxotetradecanoyl-[acyl-carrier protein] + H+ + NADPH <=> (R)-3-Hydroxytetradecanoyl-[acyl-carrier protein] + NADP+  (cytosol)
   Genes: SA21318_0954

115. 3-hydroxyacyl-[acyl-carrier-protein] dehydratase (n-C14:0) (3HAD140), EC 4.2.1.59
   (R)-3-Hydroxytetradecanoyl-[acyl-carrier protein] => H2O + trans-Tetradec-2-enoyl-[acyl-carrier protein]  (cytosol)

116. enoyl-[acyl-carrier-protein] reductase (NADH) (n-C14:0) (EAR140x), EC 1.3.1.9
   H+ + NADH + trans-Tetradec-2-enoyl-[acyl-carrier protein] => Myristoyl-ACP (n-C14:0ACP) + NAD+  (cytosol)
   Genes: SA21318_1097

117. 3-oxoacyl-[acyl-carrier-protein] synthase (n-C16:0) (3OAS160), EC 2.3.1.41
   H+ + Malonyl-[acyl-carrier protein] + Myristoyl-ACP (n-C14:0ACP) => 3-Oxohexadecanoyl-[acyl-carrier protein] + acyl carrier protein + CO2  (cytosol)
   Genes: SA21318_0429 and SA21318_0430

118. 3-oxoacyl-[acyl-carrier-protein] reductase (n-C16:0) (3OAR160), EC 1.1.1.100
   3-Oxohexadecanoyl-[acyl-carrier protein] + H+ + NADPH <=> R-3-hydroxypalmitoyl-[acyl-carrier protein] + NADP+  (cytosol)
   Genes: SA21318_0954

119. 3-hydroxyacyl-[acyl-carrier-protein] dehydratase (n-C16:0) (3HAD160), EC 4.2.1.59
   R-3-hydroxypalmitoyl-[acyl-carrier protein] => H2O + trans-Hexadec-2-enoyl-[acyl-carrier protein]  (cytosol)

120. enoyl-[acyl-carrier-protein] reductase (NADH) (n-C16:0) (EAR160x), EC 1.3.1.9
   H+ + NADH + trans-Hexadec-2-enoyl-[acyl-carrier protein] => NAD+ + Palmitoyl-ACP (n-C16:0ACP)  (cytosol)
   Genes: SA21318_1097

121. 3-oxoacyl-[acyl-carrier-protein] synthase (n-C18:0) (3OAS180), EC 2.3.1.41
   H+ + Malonyl-[acyl-carrier protein] + Palmitoyl-ACP (n-C16:0ACP) => 3-Oxooctadecanoyl-[acyl-carrier protein] + acyl carrier protein + CO2  (cytosol)
   Genes: SA21318_0429 and SA21318_0430

122. 3-oxoacyl-[acyl-carrier-protein] reductase (n-C18:0) (3OAR180), EC 1.1.1.100
   3-Oxooctadecanoyl-[acyl-carrier protein] + H+ + NADPH <=> (R)-3-Hydroxyoctadecanoyl-[acyl-carrier protein] + NADP+  (cytosol)
   Genes: SA21318_0954

123. 3-hydroxyacyl-[acyl-carrier-protein] dehydratase (n-C18:0) (3HAD180), EC 4.2.1.59
   (R)-3-Hydroxyoctadecanoyl-[acyl-carrier protein] => H2O + trans-octadec-2-enoyl-[acyl-carrier protein]  (cytosol)

124. enoyl-[acyl-carrier-protein] reductase (NADH) (n-C18:0) (EAR180x), EC 1.3.1.9
   H+ + NADH + trans-octadec-2-enoyl-[acyl-carrier protein] => NAD+ + Octadecanoyl-ACP (n-C18:0ACP)  (cytosol)
   Genes: SA21318_1097